Folate metabolism in Streptococcus pneumoniae GA07643
Subsystem of AGORA2 Streptococcus pneumoniae GA07643, a genome-scale metabolic model of Streptococcus pneumoniae GA07643, version 2.01. It holds 20 reactions and 17 genes.

- chorismate + L-glutamine -> 4-amino-4-deoxychorismate + L-glutamate in the cytosol. 4-amino-4-deoxychorismate synthase (EC 2.6.1.85), encoded by 760755.3.1764_21.peg or 760755.3.621_22.peg.
- ATP + Dihydropteroate + L-glutamate -> ADP + 7,8-Dihydrofolate + H+ + phosphate in the cytosol. dihydrofolate synthase (EC 6.3.2.12), encoded by 760755.3.159_11_19.peg or 760755.3.253_11_19.peg.
- 7,8-Dihydrofolate + NADP+ <-> Folate + NADPH in the cytosol. dihydrofolate reductase (EC 1.5.1.3), encoded by SPAR14_RS10495.
- 7,8-Dihydrofolate + H+ + NADPH <-> NADP+ + 5,6,7,8-Tetrahydrofolate in the cytosol. Dihydrofolate Reductase (EC 1.5.1.3), encoded by 760755.3.1519_12.peg.
- ATP + L-glutamate + 5,6,7,8-Tetrahydrofolate -> ADP + H+ + phosphate + Tetrahydrofolyl-[Glu](2) in the cytosol. TetrahydrofolateL-glutamate gamma-ligase (ADP-forming) (EC 6.3.2.17), encoded by 760755.3.159_11_19.peg or 760755.3.253_11_19.peg.
- ATP + Formate + 5,6,7,8-Tetrahydrofolate -> 10-Formyltetrahydrofolate + ADP + phosphate in the cytosol. Formate-Tetrahydrofolate Ligase (EC 6.3.2.17), encoded by SPAR14_RS08840.
- 10-Formyltetrahydrofolate + ATP + 4 L-glutamate -> 10-formyltetrahydrofolate-[Glu](5) + ADP + 3 H2O + H+ + phosphate in the cytosol. Folylpolyglutamate Synthetase (10Fthf) (EC 6.3.2.17), encoded by (SPAR14_RS04015 or SPAR14_RS04475) and (SPAR14_RS04475 or SPAR14_RS04015).
- H2O + 5,10-Methenyltetrahydrofolate <-> 10-Formyltetrahydrofolate + H+ in the cytosol. Methenyltetrahydrofolate Cyclohydrolase (EC 3.5.4.9), encoded by SPAR14_RS08840 or (SPAR14_RS06905 and SPAR14_RS06905).
- meso-2,6-Diaminoheptanedioate + H2O + NADP+ <-> H+ + L-2-Amino-6-oxopimelate + NADPH + Ammonium in the cytosol. Meso-diaminopimelate D-dehydrogenase (EC 1.4.1.16), encoded by 760755.3.1923.peg.
- Dihydroneopterin -> 2-Amino-4-hydroxy-6-hydroxymethyl-7,8-dihydropteridine + glycolaldehyde in the cytosol. dihydroneopterin aldolase (EC 4.1.2.25), encoded by 760755.3.255_7.peg.
- 2-Amino-4-hydroxy-6-hydroxymethyl-7,8-dihydropteridine + 4-Aminobenzoate -> Dihydropteroate + H2O in the cytosol. dihydropteroate synthase (EC 2.5.1.15), encoded by SPAR14_RS04470.
- 2-Amino-4-hydroxy-6-hydroxymethyl-7,8-dihydropteridine + ATP -> 2-Amino-4-hydroxy-6-hydroxymethyl-7,8-dihydropteridine diphosphate + AMP + H+ in the cytosol. 2-amino-4-hydroxy-6-hydroxymethyldihydropteridine diphosphokinase (EC 2.7.6.3), encoded by 760755.3.255_7.peg.
- 2-Amino-4-hydroxy-6-hydroxymethyl-7,8-dihydropteridine diphosphate + 4-Aminobenzoate -> Dihydropteroate + Diphosphate in the cytosol. dihydropteroate synthase (EC 2.5.1.15), encoded by 760755.3.252.peg.
- 5-formyltetrahydrofolate(2-) + ATP -> ADP + 5,10-Methenyltetrahydrofolate + phosphate in the cytosol. 5-Formethyltetrahydrofolate Cyclo-Ligase (EC 6.3.3.2), encoded by SPAR14_RS13305.
- 5,10-Methylenetetrahydrofolate + NADP+ <-> 5,10-Methenyltetrahydrofolate + NADPH in the cytosol. Methylenetetrahydrofolate Dehydrogenase (NADP) (EC 1.5.1.5), encoded by SPAR14_RS06905 and SPAR14_RS06905.
- 5-Methyltetrahydrofolate + NADP+ <-> 2 H+ + 5,10-Methylenetetrahydrofolate + NADPH in the cytosol. methylenetetrahydrofolate reductase NADPH2 (EC 1.5.1.20), encoded by SPAR14_RS05830.
- GTP + H2O -> Formamidopyrimidine nucleoside triphosphate in the cytosol. GTP 7, 8-8, 9-Dihydrolase (EC 3.5.4.16), encoded by SPAR14_RS04480.
- Formamidopyrimidine nucleoside triphosphate + H2O -> 2,5-Diaminopyrimidine nucleoside triphosphate + Formate + H+ in the cytosol. Formamidopyrimidine Nucleoside Triphosphate 7, 8-8, 9-Dihydrolase (EC 3.5.4.16), encoded by SPAR14_RS04480.
- 2,5-Diaminopyrimidine nucleoside triphosphate -> 2,5-Diamino-6-(5-triphosphoryl-3,4-trihydroxy-2-oxopentyl)- amino-4-oxopyrimidine in the cytosol. GTP 7, 8-8, 9-Dihydrolase (EC 3.5.4.16), encoded by SPAR14_RS04480.
- 7,8-dihydroneopterin 3-triphosphate(4-) + H2O -> 2,5-Diamino-6-(5-triphosphoryl-3,4-trihydroxy-2-oxopentyl)- amino-4-oxopyrimidine in the cytosol. 2-Amino-4-Hydroxy-6- (Erythro-1, 2, 3-Trihydroxypropyl) Dihydropteridine Triphosphate 7, 8-8, 9-Dihydrolase (EC 3.5.4.16), encoded by SPAR14_RS04480.

Genes: 760755.3.1764_21.peg, 760755.3.621_22.peg, 760755.3.1923.peg, SPAR14_RS10495, 760755.3.1519_12.peg, 760755.3.159_11_19.peg, 760755.3.253_11_19.peg, 760755.3.255_7.peg, SPAR14_RS04470, 760755.3.252.peg, SPAR14_RS04015, SPAR14_RS04475, SPAR14_RS13305, SPAR14_RS08840, SPAR14_RS05830, SPAR14_RS06905, SPAR14_RS04480